Oxidative Phosphorylation in an organism or community that the file does not name
Subsystem of E3R11_ (sirno/niche_expansion_data), a genome-scale metabolic model of an organism or community that the file does not name. It holds 30 reactions and 53 genes.
The model file names no subsystems; reactions are grouped by the subsystem or pathway that their identifiers have in BiGG, VMH, KEGG or MetaCyc, so a group may be only a fragment of its pathway.

1. ATP synthase (four protons for one ATP) (periplasm) (ATPS4rpp), EC 3.6.3.14
   ADP [cytosol] + Phosphate [cytosol] + 4 H+ [periplasm] → ATP [cytosol] + 3 H+ [cytosol] + H2O [cytosol]
   Genes: (SEED_fig_6666666_304737_peg_866 and SEED_fig_6666666_304737_peg_868 and SEED_fig_6666666_304737_peg_871) or (SEED_fig_6666666_304737_peg_865 and SEED_fig_6666666_304737_peg_866 and SEED_fig_6666666_304737_peg_867 and SEED_fig_6666666_304737_peg_868 and SEED_fig_6666666_304737_peg_869 and SEED_fig_6666666_304737_peg_872) or (SEED_fig_6666666_304737_peg_865 and SEED_fig_6666666_304737_peg_866 and SEED_fig_6666666_304737_peg_867 and SEED_fig_6666666_304737_peg_868 and SEED_fig_6666666_304737_peg_869 and SEED_fig_6666666_304737_peg_870 and SEED_fig_6666666_304737_peg_872) or (SEED_fig_6666666_304737_peg_865 and SEED_fig_6666666_304737_peg_866 and SEED_fig_6666666_304737_peg_867 and SEED_fig_6666666_304737_peg_868 and SEED_fig_6666666_304737_peg_869 and SEED_fig_6666666_304737_peg_870 and SEED_fig_6666666_304737_peg_872 and SEED_fig_6666666_304737_peg_873)

2. Cytochrome oxidase bd (ubiquinol-8: 2 protons) (CYTBD)
   2 H+ [cytosol] + 0.5 O2 [cytosol] + Ubiquinol-8 [cytosol] → H2O [cytosol] + Ubiquinone-8 [cytosol] + 2 H+ [extracellular space]
   Genes: SEED_fig_6666666_304737_peg_4048 or (SEED_fig_6666666_304737_peg_2186 and SEED_fig_6666666_304737_peg_2187)

3. Cytochrome oxidase bd (ubiquinol-8: 2 protons) (periplasm) (CYTBDpp)
   2 H+ [cytosol] + 0.5 O2 [cytosol] + Ubiquinol-8 [cytosol] → H2O [cytosol] + Ubiquinone-8 [cytosol] + 2 H+ [periplasm]
   Genes: SEED_fig_6666666_304737_peg_2186 or SEED_fig_6666666_304737_peg_4048 or (SEED_fig_6666666_304737_peg_2186 and SEED_fig_6666666_304737_peg_2187) or (SEED_fig_6666666_304737_peg_2573 and SEED_fig_6666666_304737_peg_2574)

4. Cytochrome oxidase bo3 (ubiquinol-8: 2.5 protons) (CYTBO3)
   2.5 H+ [cytosol] + 0.5 O2 [cytosol] + Ubiquinol-8 [cytosol] → H2O [cytosol] + Ubiquinone-8 [cytosol] + 2.5 H+ [extracellular space]
   Genes: SEED_fig_6666666_304737_peg_2414 and SEED_fig_6666666_304737_peg_2415 and SEED_fig_6666666_304737_peg_2416 and SEED_fig_6666666_304737_peg_2417

5. Cytochrome oxidase bo3 (ubiquinol-8: 4 protons) (periplasm) (CYTBO3_4pp)
   4 H+ [cytosol] + 0.5 O2 [cytosol] + Ubiquinol-8 [cytosol] → H2O [cytosol] + Ubiquinone-8 [cytosol] + 4 H+ [periplasm]
   Genes: SEED_fig_6666666_304737_peg_2414 or (SEED_fig_6666666_304737_peg_2415 and SEED_fig_6666666_304737_peg_2417) or (SEED_fig_6666666_304737_peg_2414 and SEED_fig_6666666_304737_peg_2416 and SEED_fig_6666666_304737_peg_2417) or (SEED_fig_6666666_304737_peg_2415 and SEED_fig_6666666_304737_peg_2416 and SEED_fig_6666666_304737_peg_2417) or (SEED_fig_6666666_304737_peg_2414 and SEED_fig_6666666_304737_peg_2415 and SEED_fig_6666666_304737_peg_2416 and SEED_fig_6666666_304737_peg_2417)

6. Glycerol-3-phosphate dehydrogenase (ubiquinone-8) (G3PD5)
   Glycerol 3-phosphate + Ubiquinone-8 → Dihydroxyacetone phosphate + Ubiquinol-8  (cytosol)
   Genes: SEED_fig_6666666_304737_peg_4173

7. Glucose dehydrogenase (ubiquinone-8 as acceptor) (periplasm) (GLCDpp)
   Ubiquinone-8 [cytosol] + D-Glucose [periplasm] + H2O [periplasm] → Ubiquinol-8 [cytosol] + D-Gluconate [periplasm] + H+ [periplasm]
   Genes: SEED_fig_6666666_304737_peg_4311

8. D-lactate dehydrogenase (LDH_D2)
   D-Lactate + Ubiquinone-8 → Pyruvate + Ubiquinol-8  (cytosol)
   Genes: SEED_fig_6666666_304737_peg_4299

9. L-Lactate dehydrogenase (ubiquinone) (L_LACD2), EC 1.1.2.3
   L-Lactate + Ubiquinone-8 → Pyruvate + Ubiquinol-8  (cytosol)
   Genes: SEED_fig_6666666_304737_peg_3492

10. NADH dehydrogenase (ubiquinone-8 ) (NADH5)
   H+ + NADH + Ubiquinone-8 → NAD+ + Ubiquinol-8  (cytosol)
   Genes: SEED_fig_6666666_304737_peg_3841

11. NADPH Quinone Reductase (Ubiquinone-8) (NADPHQR2)
   H+ + NADPH + Ubiquinone-8 → NADP+ + Ubiquinol-8  (cytosol)
   Genes: SEED_fig_6666666_304737_peg_798

12. NAD transhydrogenase (NADTRHD), EC 1.6.1.3
   NAD+ + NADPH → NADH + NADP+  (cytosol)
   Genes: SEED_fig_6666666_304737_peg_811 or (SEED_fig_6666666_304737_peg_4109 and SEED_fig_6666666_304737_peg_4110)

13. Nitrite Reductase (NADH) (NTRIR2x), EC 1.7.1.4
   5 H+ + 3 NADH + Nitrite → 2 H2O + 3 NAD+ + Ammonium  (cytosol)
   Genes: SEED_fig_6666666_304737_peg_4011

14. Succinate dehyrdogenase (SUCD4)
   FADH2 + Ubiquinone-8 → FAD + Ubiquinol-8  (cytosol)
   Genes: SEED_fig_6666666_304737_peg_2801 and SEED_fig_6666666_304737_peg_2803 and SEED_fig_6666666_304737_peg_2804

15. NAD(P) transhydrogenase (THD2), EC 1.6.1.1
   NADH [cytosol] + NADP+ [cytosol] + 2 H+ [extracellular space] → 2 H+ [cytosol] + NAD+ [cytosol] + NADPH [cytosol]
   Genes: SEED_fig_6666666_304737_peg_4109 and SEED_fig_6666666_304737_peg_4110

16. NAD(P) transhydrogenase (periplasm) (THD2pp), EC 1.6.1.1
   NADH [cytosol] + NADP+ [cytosol] + 2 H+ [periplasm] → 2 H+ [cytosol] + NAD+ [cytosol] + NADPH [cytosol]
   Genes: SEED_fig_6666666_304737_peg_4109 and SEED_fig_6666666_304737_peg_4110

17. Thioredoxin reductase (NADPH) (TRDR), EC 1.8.1.9
   H+ + NADPH + Oxidized thioredoxin → NADP+ + Reduced thioredoxin  (cytosol)
   Genes: SEED_fig_6666666_304737_peg_1023 or SEED_fig_6666666_304737_peg_1645 or SEED_fig_6666666_304737_peg_3205 or (SEED_fig_6666666_304737_peg_1023 and SEED_fig_6666666_304737_peg_2143) or (SEED_fig_6666666_304737_peg_1023 and SEED_fig_6666666_304737_peg_3205)

18. CYO1b
   0.5 O2 + 2 Ferrocytochrome c C42H53FeN8O6S2 → H2O + 2 Ferricytochrome c  (cytosol)
   Genes: (SEED_fig_6666666_304737_peg_1347 and SEED_fig_6666666_304737_peg_1348 and SEED_fig_6666666_304737_peg_1350) or (SEED_fig_6666666_304737_peg_1347 and SEED_fig_6666666_304737_peg_1348 and SEED_fig_6666666_304737_peg_1349 and SEED_fig_6666666_304737_peg_1350) or (SEED_fig_6666666_304737_peg_3028 and SEED_fig_6666666_304737_peg_3029 and SEED_fig_6666666_304737_peg_3030 and SEED_fig_6666666_304737_peg_3031)

19. CYO1 KT (CYO1_KT)
   2 H+ [cytosol] + Ubiquinol-8 [cytosol] + 2 Ferricytochrome c [cytosol] → Ubiquinone-8 [cytosol] + 2 H+ [periplasm] + 2 Ferrocytochrome c C42H53FeN8O6S2 [cytosol]
   Genes: SEED_fig_6666666_304737_peg_4012 and SEED_fig_6666666_304737_peg_4013 and SEED_fig_6666666_304737_peg_4014

20. Cytochrome oxidase bd (menaquinol-8: 2 protons) (periplasm) (CYTBD2pp)
   2 H+ [cytosol] + Menaquinol 8 [cytosol] + 0.5 O2 [cytosol] → H2O [cytosol] + Menaquinone 8 [cytosol] + 2 H+ [periplasm]
   Genes: SEED_fig_6666666_304737_peg_3739 or SEED_fig_6666666_304737_peg_4048 or (SEED_fig_6666666_304737_peg_2186 and SEED_fig_6666666_304737_peg_2187)

21. Formate Dehydrogenase (menaquinone-8: 2 protons) (FDH3), EC 1.2.2.1
   Formate [cytosol] + 3 H+ [cytosol] + Menaquinone 8 [cytosol] → CO2 [cytosol] + Menaquinol 8 [cytosol] + 2 H+ [extracellular space]

22. Tetrathionate Dehydrogenase menaquinone 8  periplasm (TETDHpp1)
   Menaquinol 8 [cytosol] + Tetrathionate [periplasm] → Menaquinone 8 [cytosol] + 2 H+ [periplasm] + 2 Thiosulfate [periplasm]

23. L-Lactate dehydrogenase (menaquinone) (L_LACD3), EC 1.1.2.3
   L-Lactate + Menaquinone 8 → Menaquinol 8 + Pyruvate  (cytosol)
   Genes: SEED_fig_6666666_304737_peg_3492

24. Trimethylamine N-oxide reductase (menaquinol 8) (periplasm) (TMAOR1pp)
   Menaquinol 8 [cytosol] + H+ [periplasm] + Trimethylamine N-oxide [periplasm] → Menaquinone 8 [cytosol] + H2O [periplasm] + Trimethylamine [periplasm]

25. NADH dehydrogenase (menaquinone-8 & 0 protons) (NADH10)
   H+ + Menaquinone 8 + NADH → Menaquinol 8 + NAD+  (cytosol)
   Genes: SEED_fig_6666666_304737_peg_3764 or SEED_fig_6666666_304737_peg_3841

26. NADPH Quinone Reductase (Menaquinone-8) (NADPHQR3)
   H+ + Menaquinone 8 + NADPH → Menaquinol 8 + NADP+  (cytosol)
   Genes: SEED_fig_6666666_304737_peg_3764

27. Dimethyl sulfoxide reductase (Demethylmenaquinol 8) (periplasm) (DMSOR2pp)
   2-Demethylmenaquinol 8 [cytosol] + Dimethyl sulfoxide [periplasm] → 2-Demethylmenaquinone 8 [cytosol] + Dimethyl sulfide [periplasm] + H2O [periplasm]

28. NADH dehydrogenase (demethylmenaquinone-8 & 0 protons) (NADH9)
   2-Demethylmenaquinone 8 + H+ + NADH → 2-Demethylmenaquinol 8 + NAD+  (cytosol)
   Genes: SEED_fig_6666666_304737_peg_3841

29. Fumarate reductase (FRD7)
   Fumarate + Ubiquinol-8 → Ubiquinone-8 + Succinate  (cytosol)
   Genes: SEED_fig_6666666_304737_peg_637 and SEED_fig_6666666_304737_peg_638 and SEED_fig_6666666_304737_peg_639 and SEED_fig_6666666_304737_peg_640

30. Succinate dehydrogenase (irreversible) (SUCDi)
   Ubiquinone-8 + Succinate → Fumarate + Ubiquinol-8  (cytosol)
   Genes: (SEED_fig_6666666_304737_peg_2803 and SEED_fig_6666666_304737_peg_2804) or (SEED_fig_6666666_304737_peg_2801 and SEED_fig_6666666_304737_peg_2803 and SEED_fig_6666666_304737_peg_2804) or (SEED_fig_6666666_304737_peg_2802 and SEED_fig_6666666_304737_peg_2803 and SEED_fig_6666666_304737_peg_2804) or (SEED_fig_6666666_304737_peg_2801 and SEED_fig_6666666_304737_peg_2802 and SEED_fig_6666666_304737_peg_2803 and SEED_fig_6666666_304737_peg_2804)

Genes: SEED_fig_6666666_304737_peg_866, SEED_fig_6666666_304737_peg_868, SEED_fig_6666666_304737_peg_871, SEED_fig_6666666_304737_peg_865, SEED_fig_6666666_304737_peg_867, SEED_fig_6666666_304737_peg_869, SEED_fig_6666666_304737_peg_872, SEED_fig_6666666_304737_peg_870, SEED_fig_6666666_304737_peg_873, SEED_fig_6666666_304737_peg_1347, SEED_fig_6666666_304737_peg_1348, SEED_fig_6666666_304737_peg_1350, SEED_fig_6666666_304737_peg_1349, SEED_fig_6666666_304737_peg_3028, SEED_fig_6666666_304737_peg_3029, SEED_fig_6666666_304737_peg_3030, SEED_fig_6666666_304737_peg_3031, SEED_fig_6666666_304737_peg_4012, SEED_fig_6666666_304737_peg_4013, SEED_fig_6666666_304737_peg_4014, SEED_fig_6666666_304737_peg_4048, SEED_fig_6666666_304737_peg_2186, SEED_fig_6666666_304737_peg_2187, SEED_fig_6666666_304737_peg_3739, SEED_fig_6666666_304737_peg_2573, SEED_fig_6666666_304737_peg_2574, SEED_fig_6666666_304737_peg_2414, SEED_fig_6666666_304737_peg_2415, SEED_fig_6666666_304737_peg_2416, SEED_fig_6666666_304737_peg_2417, SEED_fig_6666666_304737_peg_637, SEED_fig_6666666_304737_peg_638, SEED_fig_6666666_304737_peg_639, SEED_fig_6666666_304737_peg_640, SEED_fig_6666666_304737_peg_4173, SEED_fig_6666666_304737_peg_4311, SEED_fig_6666666_304737_peg_4299, SEED_fig_6666666_304737_peg_3492, SEED_fig_6666666_304737_peg_3764, SEED_fig_6666666_304737_peg_3841, SEED_fig_6666666_304737_peg_798, SEED_fig_6666666_304737_peg_811, SEED_fig_6666666_304737_peg_4109, SEED_fig_6666666_304737_peg_4110, SEED_fig_6666666_304737_peg_4011, SEED_fig_6666666_304737_peg_2801, SEED_fig_6666666_304737_peg_2803, SEED_fig_6666666_304737_peg_2804, SEED_fig_6666666_304737_peg_2802, SEED_fig_6666666_304737_peg_1023, SEED_fig_6666666_304737_peg_1645, SEED_fig_6666666_304737_peg_3205, SEED_fig_6666666_304737_peg_2143